One subsystem of Path2Models BMID000000142637, a genome-scale metabolic model of Streptomyces sp. PAMC26508: 12 reactions and 13 genes.
The model assigns no subsystems; reactions are grouped by the KEGG pathway of their KEGG reaction, so a group may be only a fragment of its pathway. Arrows are two-way because the pipeline did not curate directions.

reaction | equation | compartment | EC | gene rule | PMID
4-imidazolone-5-propanoate amidohydrolase | H(+) + H2O + 4-Imidazolone-5-propanoate <-> H(+) + N-formimidoyl-L-glutamate(1-) | intracellular | 3.5.2.7 | F750_2896 | -
4,5-Dihydro-4-oxo-5-imidazolepropanoate hydro-lyase | H(+) + 4-Imidazolone-5-propanoate <-> H(+) + H2O + trans-urocanate | intracellular | 4.2.1.49 | F750_2899 | -
L-histidine ammonia-lyase (urocanate-forming) | NH4(+) + trans-urocanate <-> L-histidine zwitterion | intracellular | 4.3.1.3 | F750_4478 | -
L-histidinal:NAD+ oxidoreductase | H2O + L-histidinal + NAD(+) <-> 2 H(+) + NADH(2-) + L-histidine zwitterion | intracellular | 1.1.1.23 | F750_1913 | -
L-Histidinol:NAD+ oxidoreductase | H(+) + NADH(2-) + L-histidinal <-> L-histidinol(1+) + NAD(+) | intracellular | 1.1.1.23 | F750_1913 | -
L-Histidinol-phosphate phosphohydrolase | L-histidinol(1+) + phosphate <-> L-histidinol phosphate(1-) + H2O | intracellular | 3.1.3.15 | F750_4741 | -
5-Amino-2-oxopentanoate:2-oxoglutarate aminotransferase | 3-(imidazol-4-yl)-2-oxopropyl phosphate(2-) + L-glutamate <-> L-histidinol phosphate(1-) + 2-oxoglutarate | intracellular | 2.6.1.9 | F750_1912 or F750_3628 | -
1-(5-phospho-D-ribosyl)-ATP:diphosphate phospho-alpha-D-ribosyl-transferase | ATP + 5-phosphoribosyl diphosphate <-> diphosphate(3-) + 1-(5-phospho-D-ribosyl)-ATP | intracellular | 2.4.2.17 | F750_1205 | -
Phosphoribosyl-ATP pyrophosphohydrolase | H(+) + diphosphate(3-) + 1-(5-phosphoribosyl)-5'-AMP <-> 1-(5-phospho-D-ribosyl)-ATP + H2O | intracellular | 3.6.1.31 | F750_1206 | -
D-erythro-1-(Imidazol-4-yl)glycerol 3-phosphate hydro-lyase | 3-(imidazol-4-yl)-2-oxopropyl phosphate(2-) + H2O <-> D-erythro-1-(imidazol-4-yl)glycerol 3-phosphate(2-) | intracellular | 4.2.1.19 | F750_1911 | -
R04558 | H(+) + D-erythro-1-(imidazol-4-yl)glycerol 3-phosphate(2-) + 5-amino-1-(5-phospho-D-ribosyl)imidazole-4-carboxamide(2-) + L-glutamate <-> 5-[(5-phospho-1-deoxy-D-ribulos-1-ylimino)methylamino]-1-(5-phospho-D-ribosyl)imidazole-4-carboxamide + L-glutamine zwitterion | intracellular | 2.4.2.-, 4.1.3.- | F750_1906 or F750_1909 | -
N-(5'-Phospho-D-ribosylformimino)-5-amino-1- (5''-phospho-D-ribosyl)-4-imidazolecarboxamide ketol-isomerase | 1-(5-phospho-D-ribosyl)-5-[(5-phospho-D-ribosylamino)methylideneamino]imidazole-4-carboxamide(4-) <-> 5-[(5-phospho-1-deoxy-D-ribulos-1-ylimino)methylamino]-1-(5-phospho-D-ribosyl)imidazole-4-carboxamide | intracellular | 5.3.1.16 | F750_1908 | -

Subsystem: Histidine metabolism